A KEGG organism pathway
Organism: Pseudoblastomonas flavescens (Prokaryotes > Bacteria > Alphaproteobacteria > Pseudoblastomonas) (part 6 of 7)
Projected from a reference pathway through KEGG orthologs, so not all of it need apply to this organism.

[Further reactions]
Acetate <=> Acetyl adenylate. ATP + Acetate <=> Diphosphate + Acetyl adenylate (R00316, EC 6.2.1.1). Catalysed by acetyl-CoA synthetase: acs.
Acetyl adenylate <=> Acetyl-CoA. Acetyl adenylate + CoA <=> AMP + Acetyl-CoA (R00236, EC 6.2.1.1). Catalysed by acetyl-CoA synthetase: acs.
alpha-D-Ribose 1,2-cyclic phosphate 5-phosphate <=> D-Ribose 1,5-bisphosphate. alpha-D-Ribose 1,2-cyclic phosphate 5-phosphate + H2O <=> D-Ribose 1,5-bisphosphate (R10205, EC 3.1.4.55). Catalysed by phosphoribosyl 1,2-cyclic phosphate phosphodiesterase: QQW98_11430.
Pyruvate <=> L-Cysteine. L-Cysteine + H2O <=> Hydrogen sulfide + Pyruvate + Ammonia (R00782, EC 4.4.1.13). Catalysed by cysteine-S-conjugate beta-lyase: metC.
L-Cystine <=> Thiocysteine. L-Cystine + H2O <=> Pyruvate + Ammonia + Thiocysteine (R02408, EC 4.4.1.13). Catalysed by cysteine-S-conjugate beta-lyase: metC.
D-Alanine <=> D-Alanyl-D-alanine. ATP + 2 D-Alanine <=> ADP + Orthophosphate + D-Alanyl-D-alanine (R01150, EC 6.3.2.4). Catalysed by D-alanine-D-alanine ligase: QQW98_02175.
Pyruvate <=> Mercaptopyruvate. Mercaptopyruvate + Thioredoxin <=> Hydrogen sulfide + Pyruvate + Thioredoxin disulfide (R03105, EC 2.8.1.2). Catalysed by thiosulfate/3-mercaptopyruvate sulfurtransferase: sseA (QQW98_02080).
L-Cysteine <=> D-Cysteine (R00903, EC 5.1.1.10). Catalysed by amino-acid racemase: QQW98_00455.
L-Cysteine + [Enzyme]-cysteine <=> [Enzyme]-S-sulfanylcysteine. [Enzyme]-cysteine + L-Cysteine <=> [Enzyme]-S-sulfanylcysteine + L-Alanine (R07460, EC 2.8.1.7). Catalysed by cysteine desulfurase: QQW98_00580, QQW98_00585.
Phosphoenolpyruvate <=> Pyruvate. Nucleoside triphosphate + Pyruvate <=> NDP + Phosphoenolpyruvate (R02320, EC 2.7.1.40). Catalysed by pyruvate kinase: pyk.
Oxaloacetate <=> L-Aspartate. L-Aspartate + H2O + Oxygen <=> Oxaloacetate + Ammonia + Hydrogen peroxide (R00357, EC 1.4.3.16). Catalysed by L-aspartate oxidase: nadB.
Glyoxylate <=> Glycolate. Glycolate + NAD+ <=> Glyoxylate + NADH + H+ (R00717, EC 1.1.1.26). Catalysed by glyoxylate reductase: QQW98_10905.
2-Oxoglutarate <=> Succinyl-CoA. 2-Oxoglutarate + CoA + NAD+ <=> Succinyl-CoA + CO2 + NADH + H+ (R08549, EC 1.2.1.105). Catalysed by 2-oxoglutarate dehydrogenase E1 component: QQW98_10000; dihydrolipoyl dehydrogenase: lpdA; 2-oxoglutarate dehydrogenase E2 component (dihydrolipoamide succinyltransferase): odhB.
D-Glutamate <=> D-Glutamine. D-Glutamine + H2O <=> D-Glutamate + Ammonia (R01579, EC 3.5.1.2). Catalysed by phosphoribosylformylglycinamidine synthase subunit PurQ / glutaminase: purQ.
L-Glutamine <=> D-Glutamine (R00579, EC 5.1.1.10). Catalysed by amino-acid racemase: QQW98_00455.
2-Methylpropanoyl-CoA <=> 2-Methylprop-2-enoyl-CoA. 2-Methylpropanoyl-CoA + Acceptor <=> 2-Methylprop-2-enoyl-CoA + Reduced acceptor (R02661, EC 1.3.8.7). Catalysed by acyl-CoA dehydrogenase: QQW98_08775, QQW98_08790, QQW98_12465.
2-Methylprop-2-enoyl-CoA <=> (S)-3-Hydroxyisobutyryl-CoA. 2-Methylprop-2-enoyl-CoA + H2O <=> (S)-3-Hydroxyisobutyryl-CoA (R04224, EC 4.2.1.17). Catalysed by enoyl-CoA hydratase: QQW98_09370.
(S)-3-Hydroxyisobutyrate <=> (S)-Methylmalonate semialdehyde. (S)-3-Hydroxyisobutyrate + NAD+ <=> (S)-Methylmalonate semialdehyde + NADH + H+ (R05066, EC 1.1.1.31). Catalysed by 3-hydroxyisobutyrate dehydrogenase: mmsB (QQW98_09375).
(S)-Methylmalonate semialdehyde <=> Propanoyl-CoA. (S)-Methylmalonate semialdehyde + CoA + NAD+ <=> Propanoyl-CoA + CO2 + NADH + H+ (R00935, EC 1.2.1.27). Catalysed by malonate-semialdehyde dehydrogenase (acetylating) / methylmalonate-semialdehyde dehydrogenase: QQW98_09340.
2-Methylpropanoyl-CoA <=> [Dihydrolipoyllysine-residue (2-methylpropanoyl)transferase] S-(2-methylpropanoyl)dihydrolipoyllysine. 2-Methylpropanoyl-CoA + Enzyme N6-(dihydrolipoyl)lysine <=> CoA + [Dihydrolipoyllysine-residue (2-methylpropanoyl)transferase] S-(2-methylpropanoyl)dihydrolipoyllysine (R02662, EC 2.3.1.168). Catalysed by 2-oxoisovalerate dehydrogenase E2 component (dihydrolipoyl transacylase): QQW98_12580.
Phenylpyruvate <=> 2-Hydroxyphenylacetate. Phenylpyruvate + Oxygen <=> 2-Hydroxyphenylacetate + CO2 (R01372, EC 1.13.11.27). Catalysed by 4-hydroxyphenylpyruvate dioxygenase: hppD.
2-Phenylacetamide <=> Phenylacetic acid. 2-Phenylacetamide + H2O <=> Phenylacetic acid + Ammonia (R02540, EC 3.5.1.4). Catalysed by amidase: QQW98_09980.
L-Phenylalanine <=> 2-Phenylacetamide. L-Phenylalanine + Oxygen <=> 2-Phenylacetamide + CO2 (R00698, EC 1.11.1.21). Catalysed by catalase-peroxidase: katG (QQW98_09245).
L-Phenylalanine <=> L-Tyrosine. Tetrahydrobiopterin + L-Phenylalanine + Oxygen <=> Dihydrobiopterin + L-Tyrosine + H2O (R01795, EC 1.14.16.1). Catalysed by phenylalanine-4-hydroxylase: phhA (QQW98_03960).
Mandelonitrile <=> Prunasin. Prunasin + H2O <=> Mandelonitrile + D-Glucose (R02558, EC 3.2.1.21). Catalysed by beta-glucosidase: QQW98_05605.
Prunasin <=> Amygdalin. Prunasin + D-Glucose <=> Amygdalin + H2O (R02985, EC 3.2.1.21). Catalysed by beta-glucosidase: QQW98_05605.
Quercetin <=> Isoquercitrin. Isoquercitrin + H2O <=> Quercetin + beta-D-Glucose (R13065, EC 3.2.1.21). Catalysed by beta-glucosidase: QQW98_05605.
4-Coumaryl alcohol <=> p-Hydroxyphenyl lignin (R04007, EC 1.11.1.21). Catalysed by catalase-peroxidase: katG.
Coniferyl alcohol <=> Guaiacyl lignin (R02596, EC 1.11.1.21). Catalysed by catalase-peroxidase: katG.
Sinapyl alcohol <=> Syringyl lignin (R03919, EC 1.11.1.21). Catalysed by catalase-peroxidase: katG.
Itaconate <=> Itaconyl-CoA. ATP + Itaconate + CoA <=> ADP + Orthophosphate + Itaconyl-CoA (R02404, EC 6.2.1.5). Catalysed by succinyl-CoA synthetase alpha subunit: sucD; succinyl-CoA synthetase beta subunit: sucC.
GTP <=> GMP. GTP + H2O <=> GMP + Diphosphate (R00426, EC 3.6.1.9). Catalysed by nucleoside triphosphate diphosphatase: mazG.
GTP <=> Guanosine 3'-diphosphate 5'-triphosphate. ATP + GTP <=> AMP + Guanosine 3'-diphosphate 5'-triphosphate (R00429, EC 2.7.6.5). Catalysed by GTP diphosphokinase / guanosine-3',5'-bis(diphosphate) 3'-diphosphatase: QQW98_08960.
Guanosine 3'-diphosphate 5'-triphosphate <=> Guanosine 3',5'-bis(diphosphate). Guanosine 3'-diphosphate 5'-triphosphate + H2O <=> Guanosine 3',5'-bis(diphosphate) + Orthophosphate (R03409, EC 3.6.1.11, 3.6.1.40). Catalysed by exopolyphosphatase / guanosine-5'-triphosphate,3'-diphosphate pyrophosphatase: QQW98_07390, QQW98_09740.
Guanosine 3',5'-bis(diphosphate) <=> GDP. Guanosine 3',5'-bis(diphosphate) + H2O <=> GDP + Diphosphate (R00336, EC 3.1.7.2). Catalysed by GTP diphosphokinase / guanosine-3',5'-bis(diphosphate) 3'-diphosphatase: QQW98_08960.
GDP <=> GTP. GTP + Pyruvate <=> GDP + Phosphoenolpyruvate (R00430, EC 2.7.1.40). Catalysed by pyruvate kinase: pyk.
Xanthosine 5'-phosphate <=> Xanthosine. Xanthosine 5'-phosphate + H2O <=> Xanthosine + Orthophosphate (R02719, EC 3.1.3.5). Catalysed by 5'/3'-nucleotidase: surE.
dGTP <=> dGMP. dGTP + H2O <=> dGMP + Diphosphate (R01855, EC 3.6.1.-). Catalysed by XTP/dITP diphosphohydrolase: rdgB (QQW98_11645).
dGTP <=> Deoxyguanosine. dGTP + H2O <=> Deoxyguanosine + Triphosphate (R01856, EC 3.1.5.1). Catalysed by dGTPase: QQW98_00445.
Deoxyguanosine <=> dGMP. dGMP + H2O <=> Deoxyguanosine + Orthophosphate (R01968, EC 3.1.3.5). Catalysed by 5'/3'-nucleotidase: surE.
Dihydrofolate <=> Folate. Dihydrofolate + NAD+ <=> Folate + NADH + H+ (R02235, EC 1.5.1.3). Catalysed by dihydrofolate reductase: QQW98_04650.
Folate <=> Tetrahydrofolate. Tetrahydrofolate + 2 NAD+ <=> Folate + 2 NADH + 2 H+ (R00937, EC 1.5.1.3). Catalysed by dihydrofolate reductase: QQW98_04650.
Tetrahydrofolate <=> 10-Formyltetrahydrofolate. 10-Formyltetrahydrofolate + H2O <=> Formate + Tetrahydrofolate (R00944, EC 3.5.1.10). Catalysed by formyltetrahydrofolate deformylase: purU (QQW98_06280).
Folinic acid <=> 5,10-Methenyltetrahydrofolate. ATP + Folinic acid + H+ <=> ADP + Orthophosphate + 5,10-Methenyltetrahydrofolate (R02301, EC 6.3.3.2). Catalysed by 5-formyltetrahydrofolate cyclo-ligase: QQW98_12560.
Tetrahydrofolate <=> 10-Formyltetrahydrofolate. L-Methionyl-tRNA + 10-Formyltetrahydrofolate <=> Tetrahydrofolate + N-Formylmethionyl-tRNA (R03940, EC 2.1.2.9). Catalysed by methionyl-tRNA formyltransferase: fmt (QQW98_01110).
Tetrahydrofolate <=> 5,10-Methenyltetrahydrofolate. 5'-Phosphoribosylglycinamide + 5,10-Methenyltetrahydrofolate + H2O <=> 5'-Phosphoribosyl-N-formylglycinamide + Tetrahydrofolate (R04326, EC 2.1.2.2). Catalysed by phosphoribosylglycinamide formyltransferase 1: purN.
Folate <=> Tetrahydrofolate. Tetrahydrofolate + 2 NADP+ <=> Folate + 2 NADPH + 2 H+ (R00940, EC 1.5.1.3). Catalysed by dihydrofolate reductase: QQW98_04650.
Dihydrofolate <=> Folate. Dihydrofolate + NADP+ <=> Folate + NADPH + H+ (R02236, EC 1.5.1.3). Catalysed by dihydrofolate reductase: QQW98_04650.
Thiosulfate <=> Sulfite. Thiosulfate + Cyanide ion <=> Sulfite + Thiocyanate (R01931, EC 2.8.1.1). Catalysed by thiosulfate/3-mercaptopyruvate sulfurtransferase: sseA.
AMP <=> Adenine. AMP + H2O <=> Adenine + D-Ribose 5-phosphate (R00182, EC 3.2.2.4). Catalysed by AMP nucleosidase: QQW98_10580.
Adenosine <=> Adenine. Adenosine + Orthophosphate <=> Adenine + alpha-D-Ribose 1-phosphate (R01561, EC 2.4.2.1). Catalysed by purine-nucleoside/S-methyl-5'-thioadenosine phosphorylase / adenosine deaminase: pgeF.
ATP <=> AMP. ATP + H2O <=> AMP + Diphosphate (R00087, EC 3.6.1.9). Catalysed by nucleoside triphosphate diphosphatase: mazG.
dATP <=> dADP. dATP + Pyruvate <=> dADP + Phosphoenolpyruvate (R01138, EC 2.7.1.40). Catalysed by pyruvate kinase: pyk.
dADP <=> dAMP. ATP + dAMP <=> ADP + dADP (R01547, EC 2.7.4.3). Catalysed by adenylate kinase: QQW98_09930.
dAMP <=> Deoxyadenosine. dAMP + H2O <=> Deoxyadenosine + Orthophosphate (R02088, EC 3.1.3.5). Catalysed by 5'/3'-nucleotidase: surE.
L-Methionine <=> Methanethiol. L-Methionine + H2O <=> Methanethiol + Ammonia + 2-Oxobutanoate (R00654, EC 4.4.1.11). Catalysed by methionine-gamma-lyase: QQW98_08910.
L-Methionine <=> L-Methionine S-oxide. L-Methionine + Thioredoxin disulfide + H2O <=> L-Methionine S-oxide + Thioredoxin (R02025, EC 1.8.4.14). Catalysed by L-methionine (R)-S-oxide reductase: QQW98_04985.
Cob(I)yrinate a,c diamide <=> Adenosyl cobyrinate a,c diamide. Cob(I)yrinate a,c diamide + ATP <=> Adenosyl cobyrinate a,c diamide + Triphosphate (R05220, EC 2.5.1.17). Catalysed by cob(I)alamin adenosyltransferase: QQW98_04095; cob(I)alamin adenosyltransferase: cobO.
Dimethylallyl diphosphate <=> tRNA containing 6-isopentenyladenosine. Dimethylallyl diphosphate + tRNA adenine <=> Diphosphate + tRNA containing 6-isopentenyladenosine (R01122, EC 2.5.1.75). Catalysed by tRNA dimethylallyltransferase: miaA (QQW98_12230).
3-Methyl-2-oxobutanoic acid <=> L-Valine. L-Valine + H2O + NAD+ <=> 3-Methyl-2-oxobutanoic acid + Ammonia + NADH + H+ (R01434, EC 1.4.1.9). Catalysed by leucine dehydrogenase: QQW98_13425.
3-Methyl-2-oxobutanoic acid <=> [Dihydrolipoyllysine-residue (2-methylpropanoyl)transferase] S-(2-methylpropanoyl)dihydrolipoyllysine. 3-Methyl-2-oxobutanoic acid + Enzyme N6-(lipoyl)lysine <=> [Dihydrolipoyllysine-residue (2-methylpropanoyl)transferase] S-(2-methylpropanoyl)dihydrolipoyllysine + CO2 (R01701, EC 1.2.4.4). Catalysed by 2-oxoisovalerate dehydrogenase E1 component subunit alpha: QQW98_12590; 2-oxoisovalerate dehydrogenase E1 component subunit beta: QQW98_12585.
2-Oxobutanoate <=> 2-(alpha-Hydroxypropyl)thiamine diphosphate. 2-Oxobutanoate + Thiamin diphosphate <=> 2-(alpha-Hydroxypropyl)thiamine diphosphate + CO2 (R10996, EC 1.2.4.4). Catalysed by 2-oxoisovalerate dehydrogenase E1 component subunit alpha: QQW98_12590; 2-oxoisovalerate dehydrogenase E1 component subunit beta: QQW98_12585.
2-(alpha-Hydroxypropyl)thiamine diphosphate <=> Enzyme N6-(S-propyldihydrolipoyl)lysine. 2-(alpha-Hydroxypropyl)thiamine diphosphate + Enzyme N6-(lipoyl)lysine <=> Enzyme N6-(S-propyldihydrolipoyl)lysine + Thiamin diphosphate (R10997, EC 1.2.4.4). Catalysed by 2-oxoisovalerate dehydrogenase E1 component subunit alpha: QQW98_12590; 2-oxoisovalerate dehydrogenase E1 component subunit beta: QQW98_12585.
(S)-3-Methyl-2-oxopentanoic acid <=> L-Isoleucine. L-Isoleucine + NAD+ + H2O <=> (S)-3-Methyl-2-oxopentanoic acid + Ammonia + NADH + H+ (R02196, EC 1.4.1.9). Catalysed by leucine dehydrogenase: QQW98_13425.
(S)-3-Methyl-2-oxopentanoic acid <=> [Dihydrolipoyllysine-residue (2-methylpropanoyl)transferase] S-(2-methylbutanoyl)dihydrolipoyllysine. (S)-3-Methyl-2-oxopentanoic acid + Enzyme N6-(lipoyl)lysine <=> [Dihydrolipoyllysine-residue (2-methylpropanoyl)transferase] S-(2-methylbutanoyl)dihydrolipoyllysine + CO2 (R04225, EC 1.2.4.4). Catalysed by 2-oxoisovalerate dehydrogenase E1 component subunit alpha: QQW98_12590; 2-oxoisovalerate dehydrogenase E1 component subunit beta: QQW98_12585.
(S)-2-Methylbutanoyl-CoA <=> [Dihydrolipoyllysine-residue (2-methylpropanoyl)transferase] S-(2-methylbutanoyl)dihydrolipoyllysine. (S)-2-Methylbutanoyl-CoA + Enzyme N6-(dihydrolipoyl)lysine <=> CoA + [Dihydrolipoyllysine-residue (2-methylpropanoyl)transferase] S-(2-methylbutanoyl)dihydrolipoyllysine (R03174, EC 2.3.1.168). Catalysed by 2-oxoisovalerate dehydrogenase E2 component (dihydrolipoyl transacylase): QQW98_12580.
D-Fructose 1-phosphate <=> Glycerone phosphate. D-Fructose 1-phosphate <=> Glycerone phosphate + D-Glyceraldehyde (R02568, EC 4.1.2.13). Catalysed by fructose-bisphosphate aldolase, class I: QQW98_12520.
D-Mannose <=> D-Mannose 6-phosphate. Protein N(pi)-phospho-L-histidine + D-Mannose <=> Protein histidine + D-Mannose 6-phosphate (R02630, EC 2.7.1.191). Catalysed by mannose PTS system EIIA component: QQW98_01070.
beta-D-Glucose <=> beta-D-Glucose 6-phosphate. ATP + beta-D-Glucose <=> ADP + beta-D-Glucose 6-phosphate (R01600, EC 2.7.1.2). Catalysed by glucokinase: glk.
CTP <=> CMP. CTP + H2O <=> CMP + Diphosphate (R00515, EC 3.6.1.9, 3.6.1.-). Catalysed by nucleoside triphosphate diphosphatase: mazG; nucleoside triphosphate pyrophosphatase: QQW98_01295, QQW98_05065.
CMP <=> Cytidine. CMP + H2O <=> Cytidine + Orthophosphate (R00511, EC 3.1.3.5). Catalysed by 5'/3'-nucleotidase: surE.
Cytidine <=> Uridine. Cytidine + H2O <=> Uridine + Ammonia (R01878, EC 3.5.4.5). Catalysed by cytidine deaminase: QQW98_07010.
CDP <=> CMP. ATP + CMP <=> ADP + CDP (R00512, EC 2.7.4.25). Catalysed by CMP/dCMP kinase: QQW98_10470.
dCTP <=> dUTP. dCTP + H2O <=> dUTP + Ammonia (R02325, EC 3.5.4.13). Catalysed by dCTP deaminase: dcd (QQW98_03455).
dUDP <=> dUMP. ATP + dUMP <=> ADP + dUDP (R02098, EC 2.7.4.9). Catalysed by dTMP kinase: tmk.
L-Serine <=> D-Serine (R00589, EC 5.1.1.10). Catalysed by amino-acid racemase: QQW98_00455.
L-Serine <=> Dehydroalanine. L-Serine <=> Dehydroalanine + H2O (R00590, EC 4.3.1.17). Catalysed by L-serine dehydratase: QQW98_03695.
L-Serine <=> 5,10-Methylenetetrahydromethanopterin. L-Serine + 5,6,7,8-Tetrahydromethanopterin <=> 5,10-Methylenetetrahydromethanopterin + Glycine + H2O (R09099, EC 2.1.2.1). Catalysed by glycine hydroxymethyltransferase: glyA.
D-Glycerate <=> 2-Hydroxy-3-oxopropanoate. D-Glycerate + NAD+ <=> 2-Hydroxy-3-oxopropanoate + NADH + H+ (R01745, EC 1.1.1.60). Catalysed by 2-hydroxy-3-oxopropionate reductase: QQW98_02375.
D-Glycerate <=> 2-Hydroxy-3-oxopropanoate. D-Glycerate + NADP+ <=> 2-Hydroxy-3-oxopropanoate + NADPH + H+ (R01747, EC 1.1.1.60). Catalysed by 2-hydroxy-3-oxopropionate reductase: QQW98_02375.
N-Acetyl-D-glucosamine <=> N-Acetyl-alpha-D-glucosamine 1-phosphate. N-Acetyl-D-glucosamine + ATP <=> N-Acetyl-alpha-D-glucosamine 1-phosphate + ADP (R08968, EC 2.7.1.162, 2.7.1.-). Catalysed by N-acetylmuramate 1-kinase: QQW98_12955.
Chitobiose <=> N-Acetyl-D-glucosamine. Chitobiose + H2O <=> 2 N-Acetyl-D-glucosamine (R00022, EC 3.2.1.52). Catalysed by beta-N-acetylhexosaminidase: nagZ (QQW98_02410).
Uroporphyrinogen I <=> Coproporphyrinogen I. Uroporphyrinogen I <=> Coproporphyrinogen I + 4 CO2 (R04972, EC 4.1.1.37). Catalysed by uroporphyrinogen decarboxylase: hemE.
Heme <=> Heme O. Heme + H2O + trans,trans-Farnesyl diphosphate <=> Heme O + Diphosphate (R07411, EC 2.5.1.141). Catalysed by heme o synthase: QQW98_09655.
Heme O <=> Heme A. Heme O + H2O + 2 Acceptor <=> Heme A + 2 Reduced acceptor (R07412, EC 1.17.99.9). Catalysed by heme a synthase: QQW98_05210.
L-Proline <=> Hydroxyproline. L-Proline + 2-Oxoglutarate + Oxygen <=> Hydroxyproline + Succinate + CO2 (R01252, EC 1.14.11.2). Catalysed by prolyl 4-hydroxylase: QQW98_13435, QQW98_13775.
Hydroxyproline <=> L-1-Pyrroline-3-hydroxy-5-carboxylate. Hydroxyproline + NAD+ <=> L-1-Pyrroline-3-hydroxy-5-carboxylate + NADH + H+ (R03291, EC 1.5.1.2). Catalysed by pyrroline-5-carboxylate reductase: QQW98_02145, QQW98_10715.
Hydroxyproline <=> L-1-Pyrroline-3-hydroxy-5-carboxylate. Hydroxyproline + NADP+ <=> L-1-Pyrroline-3-hydroxy-5-carboxylate + NADPH + H+ (R03293, EC 1.5.1.2). Catalysed by pyrroline-5-carboxylate reductase: QQW98_02145, QQW98_10715.
UMP <=> UTP. UTP + H2O <=> UMP + Diphosphate (R00662, EC 3.6.1.9, 3.6.1.-). Catalysed by nucleoside triphosphate diphosphatase: mazG; nucleoside triphosphate pyrophosphatase: QQW98_01295, QQW98_05065.
UMP <=> Uridine. UMP + H2O <=> Uridine + Orthophosphate (R00963, EC 3.1.3.5). Catalysed by 5'/3'-nucleotidase: surE.
Thiamin diphosphate <=> Thiamin triphosphate. Thiamin diphosphate + ADP <=> Thiamin triphosphate + AMP (R11319, EC 2.7.4.3). Catalysed by adenylate kinase: QQW98_09930.
Inositol 1-phosphate <=> myo-Inositol. Inositol 1-phosphate + H2O <=> myo-Inositol + Orthophosphate (R01185, EC 3.1.3.25). Catalysed by myo-inositol-1(or 4)-monophosphatase: QQW98_04695, QQW98_12480.
Triacylated phosphatidyl-myo-inositol dimannoside <=> Triacylated phosphatidyl-myo-inositol trimannoside. GDP-D-mannose + Triacylated phosphatidyl-myo-inositol dimannoside <=> GDP + Triacylated phosphatidyl-myo-inositol trimannoside (R11994, EC 2.4.1.-). Catalysed by alpha-1,6-mannosyltransferase: QQW98_02335.
2-Polyprenyl-6-methoxyphenol <=> 2-Polyprenyl-6-methoxy-1,4-benzoquinone. 2-Polyprenyl-6-methoxyphenol + Oxygen <=> 2-Polyprenyl-6-methoxy-1,4-benzoquinone + H2O (R08773, EC 1.14.13.-). Catalysed by 2-octaprenyl-6-methoxyphenol hydroxylase: QQW98_09435.
2-Polyprenyl-6-methoxy-1,4-benzoquinone <=> 2-Polyprenyl-3-methyl-6-methoxy-1,4-benzoquinone. 2-Polyprenyl-6-methoxy-1,4-benzoquinone + S-Adenosyl-L-methionine <=> 2-Polyprenyl-3-methyl-6-methoxy-1,4-benzoquinone + S-Adenosyl-L-homocysteine (R08774). Catalysed by demethylmenaquinone methyltransferase / 2-methoxy-6-polyprenyl-1,4-benzoquinol methylase: QQW98_07170.
2-Polyprenyl-3-methyl-6-methoxy-1,4-benzoquinone <=> 2-Polyprenyl-3-methyl-5-hydroxy-6-methoxy-1,4-benzoquinone. 2-Polyprenyl-3-methyl-6-methoxy-1,4-benzoquinone + Reduced acceptor + Oxygen <=> 2-Polyprenyl-3-methyl-5-hydroxy-6-methoxy-1,4-benzoquinone + Acceptor + H2O (R08775, EC 1.14.13.-). Catalysed by 3-demethoxyubiquinol 3-hydroxylase: QQW98_04825.
Links Ubiquinol and Ubiquinone. 2 Ubiquinol + Oxygen + 4 H+ <=> 2 Ubiquinone + 2 H2O + 4 H+ (R11325, EC 7.1.1.7). Catalysed by cytochrome bd ubiquinol oxidase subunit I: QQW98_02760; cytochrome bd ubiquinol oxidase subunit II: cydB (QQW98_02765).
Carboxynorspermidine <=> Norspermidine. Carboxynorspermidine <=> Norspermidine + CO2 (R09082, EC 4.1.1.96). Catalysed by carboxynorspermidine decarboxylase: QQW98_13210.
meso-2,6-Diaminoheptanedioate <=> UDP-N-acetylmuramoyl-L-alanyl-gamma-D-glutamyl-meso-2,6-diaminopimelate. ATP + UDP-N-acetylmuramoyl-L-alanyl-D-glutamate + meso-2,6-Diaminoheptanedioate <=> ADP + Orthophosphate + UDP-N-acetylmuramoyl-L-alanyl-gamma-D-glutamyl-meso-2,6-diaminopimelate (R02788, EC 6.3.2.13). Catalysed by UDP-N-acetylmuramoyl-L-alanyl-D-glutamate--2,6-diaminopimelate ligase: QQW98_02215.
UDP-N-acetylmuramoyl-L-alanyl-gamma-D-glutamyl-meso-2,6-diaminopimelate <=> UDP-N-acetylmuramoyl-L-alanyl-D-glutamyl-6-carboxy-L-lysyl-D-alanyl-D-alanine. ATP + UDP-N-acetylmuramoyl-L-alanyl-gamma-D-glutamyl-meso-2,6-diaminopimelate + D-Alanyl-D-alanine <=> ADP + Orthophosphate + UDP-N-acetylmuramoyl-L-alanyl-D-glutamyl-6-carboxy-L-lysyl-D-alanyl-D-alanine (R04617, EC 6.3.2.10). Catalysed by UDP-N-acetylmuramoyl-tripeptide--D-alanyl-D-alanine ligase: murF (QQW98_02210).
UDP-N-acetylmuramoyl-L-alanyl-D-glutamyl-6-carboxy-L-lysyl-D-alanyl-D-alanine <=> Undecaprenyl-diphospho-N-acetylmuramoyl-L-alanyl-D-glutamyl-meso-2,6-diaminopimeloyl-D-alanyl-D-alanine. UDP-N-acetylmuramoyl-L-alanyl-D-glutamyl-6-carboxy-L-lysyl-D-alanyl-D-alanine + di-trans,poly-cis-Undecaprenyl phosphate <=> UMP + Undecaprenyl-diphospho-N-acetylmuramoyl-L-alanyl-D-glutamyl-meso-2,6-diaminopimeloyl-D-alanyl-D-alanine (R05630, EC 2.7.8.13). Catalysed by phospho-N-acetylmuramoyl-pentapeptide-transferase: mraY (QQW98_02205).
Undecaprenyl-diphospho-N-acetylmuramoyl-L-alanyl-D-glutamyl-meso-2,6-diaminopimeloyl-D-alanyl-D-alanine <=> Undecaprenyl-diphospho-N-acetylmuramoyl-(N-acetylglucosamine)-L-alanyl-D-glutamyl-meso-2,6-diaminopimeloyl-D-alanyl-D-alanine. Undecaprenyl-diphospho-N-acetylmuramoyl-L-alanyl-D-glutamyl-meso-2,6-diaminopimeloyl-D-alanyl-D-alanine + UDP-N-acetyl-alpha-D-glucosamine <=> Undecaprenyl-diphospho-N-acetylmuramoyl-(N-acetylglucosamine)-L-alanyl-D-glutamyl-meso-2,6-diaminopimeloyl-D-alanyl-D-alanine + UDP (R05032, EC 2.4.1.227). Catalysed by UDP-N-acetylglucosamine--N-acetylmuramyl-(pentapeptide) pyrophosphoryl-undecaprenol N-acetylglucosamine transferase: murG (QQW98_02190).
UDP-glucose <=> D-Glucose 1-phosphate. UDP-glucose + H2O <=> UMP + D-Glucose 1-phosphate (R00287, EC 3.6.1.9). Catalysed by nucleoside triphosphate diphosphatase: mazG.
Sucrose <=> D-Glucose + D-Fructose. Sucrose + H2O <=> D-Fructose + D-Glucose (R00801, EC 3.2.1.20). Catalysed by alpha-glucosidase: QQW98_02050, QQW98_02055.
UDP-glucose <=> alpha,alpha'-Trehalose 6-phosphate. UDP-glucose + alpha-D-Glucose 6-phosphate <=> UDP + alpha,alpha'-Trehalose 6-phosphate (R02737, EC 2.4.1.15). Catalysed by trehalose 6-phosphate synthase: QQW98_13250.
alpha,alpha'-Trehalose 6-phosphate <=> alpha,alpha-Trehalose. alpha,alpha'-Trehalose 6-phosphate + H2O <=> alpha,alpha-Trehalose + Orthophosphate (R02778, EC 3.1.3.12). Catalysed by trehalose 6-phosphate phosphatase: otsB (QQW98_13260).
Cellobiose <=> D-Glucose. Cellobiose + H2O <=> 2 D-Glucose (R00306, EC 3.2.1.21). Catalysed by beta-glucosidase: QQW98_05605.
Cellodextrin <=> Cellobiose. Cellodextrin + (n-2) H2O <=> (n-2) D-Glucose + Cellobiose (R02887, EC 3.2.1.21). Catalysed by beta-glucosidase: QQW98_05605.
beta-D-Glucoside <=> D-Glucose. beta-D-Glucoside + H2O <=> D-Glucose + ROH (R03527, EC 3.2.1.21). Catalysed by beta-glucosidase: QQW98_05605.
O-Succinyl-L-homoserine <=> L-Homocysteine. O-Succinyl-L-homoserine + Hydrogen sulfide <=> L-Homocysteine + Succinate (R01288, EC 2.5.1.-). Catalysed by O-succinylhomoserine sulfhydrylase: QQW98_09715.
(Indol-3-yl)acetamide <=> Indole-3-acetate. (Indol-3-yl)acetamide + H2O <=> Indole-3-acetate + Ammonia (R03096, EC 3.5.1.4). Catalysed by amidase: QQW98_09980.
L-Formylkynurenine <=> Formylanthranilate. L-Formylkynurenine + H2O <=> Formylanthranilate + L-Alanine (R03936, EC 3.7.1.3). Catalysed by kynureninase: kynU.
Formylanthranilate <=> Anthranilate. Formylanthranilate + H2O <=> Formate + Anthranilate (R00988, EC 3.5.1.9). Catalysed by arylformamidase: kynB.
Anthranilate <=> L-Kynurenine. L-Kynurenine + H2O <=> Anthranilate + L-Alanine (R00987, EC 3.7.1.3). Catalysed by kynureninase: kynU.
3-Hydroxyanthranilate <=> Cinnavalininate. 2 3-Hydroxyanthranilate + 4 Oxygen <=> Cinnavalininate + 2 Superoxide + 2 Hydrogen peroxide + 2 H+ (R02670, EC 1.11.1.21). Catalysed by catalase-peroxidase: katG.
Nicotinate D-ribonucleotide <=> Deamino-NAD+. Deamino-NAD+ + H2O <=> AMP + Nicotinate D-ribonucleotide (R03004, EC 3.6.1.22, 3.6.1.9). Catalysed by NAD+ diphosphatase: nudC (QQW98_00735); nucleoside triphosphate diphosphatase: mazG.
Nicotinate D-ribonucleotide <=> Nicotinate D-ribonucleoside. Nicotinate D-ribonucleotide + H2O <=> Nicotinate D-ribonucleoside + Orthophosphate (R03346, EC 3.1.3.5). Catalysed by 5'/3'-nucleotidase: surE.
NAD+ <=> NADP+. ATP + NAD+ <=> ADP + NADP+ (R00104, EC 2.7.1.23). Catalysed by NAD+ kinase: QQW98_12895.
NAD+ <=> Nicotinamide. NAD+ + Histone N6-acetyl-L-lysine + H2O <=> Nicotinamide + Histone-L-lysine + O-Acetyl-ADP-ribose + H+ (R10633, EC 2.3.1.286). Catalysed by NAD-dependent protein deacetylase/lipoamidase: QQW98_07135.
NAD+ <=> Nicotinamide. NAD+ + Protein N6-acetyl-L-lysine + H2O <=> Nicotinamide + Protein lysine + O-Acetyl-ADP-ribose + H+ (R10634, EC 2.3.1.286). Catalysed by NAD-dependent protein deacetylase/lipoamidase: QQW98_07135.
NAD+ <=> NADP+. NADPH + NAD+ + H+ <=> NADP+ + NADH + H+ (R13176, EC 7.1.1.1). Catalysed by proton-translocating NAD(P)+ transhydrogenase subunit alpha: QQW98_00465, QQW98_00475; proton-translocating NAD(P)+ transhydrogenase subunit beta: QQW98_00460.
dGDP <=> dGTP. dGTP + Pyruvate <=> dGDP + Phosphoenolpyruvate (R01858, EC 2.7.1.40). Catalysed by pyruvate kinase: pyk.
dGDP <=> dGMP. ATP + dGMP <=> ADP + dGDP (R02090, EC 2.7.4.8). Catalysed by guanylate kinase: gmk.
dCDP <=> dCMP. ATP + dCMP <=> ADP + dCDP (R01665, EC 2.7.4.25). Catalysed by CMP/dCMP kinase: QQW98_10470.
4-Methyl-2-oxopentanoate <=> L-Leucine. L-Leucine + H2O + NAD+ <=> 4-Methyl-2-oxopentanoate + Ammonia + NADH + H+ (R01088, EC 1.4.1.9). Catalysed by leucine dehydrogenase: QQW98_13425.
Links Enzyme N6-(lipoyl)lysine + 4-Methyl-2-oxopentanoate and [Dihydrolipoyllysine-residue (2-methylpropanoyl)transferase] S-(3-methylbutanoyl)dihydrolipoyllysine. 4-Methyl-2-oxopentanoate + Enzyme N6-(lipoyl)lysine <=> [Dihydrolipoyllysine-residue (2-methylpropanoyl)transferase] S-(3-methylbutanoyl)dihydrolipoyllysine + CO2 (R01702, EC 1.2.4.4). Catalysed by 2-oxoisovalerate dehydrogenase E1 component subunit alpha: QQW98_12590; 2-oxoisovalerate dehydrogenase E1 component subunit beta: QQW98_12585.
L-Alanine <=> Pyruvate. L-Alanine + NAD+ + H2O <=> Pyruvate + Ammonia + NADH + H+ (R00396, EC 1.4.1.1). Catalysed by alanine dehydrogenase: ald (QQW98_03795).
L-Alanine <=> D-Alanine (R00401, EC 5.1.1.1). Catalysed by alanine racemase: alr (QQW98_11555).
4-Guanidinobutanamide <=> 4-Guanidinobutanoate. 4-Guanidinobutanamide + H2O <=> 4-Guanidinobutanoate + Ammonia (R03180, EC 3.5.1.4). Catalysed by amidase: QQW98_09980.
L-Arginine <=> D-Arginine (R00567, EC 5.1.1.10). Catalysed by amino-acid racemase: QQW98_00455.
Indole <=> L-Tryptophan. L-Serine + Indole <=> L-Tryptophan + H2O (R00674, EC 4.2.1.20). Catalysed by tryptophan synthase alpha chain: trpA; tryptophan synthase beta chain: trpB.
Pyridoxal phosphate <=> Pyridoxamine phosphate. Pyridoxamine phosphate + H2O + Oxygen <=> Pyridoxal phosphate + Ammonia + Hydrogen peroxide (R00277, EC 1.4.3.5). Catalysed by pyridoxamine 5'-phosphate oxidase: pdxH, QQW98_13760.
O-Phospho-L-serine <=> L-Cysteine. O-Phospho-L-serine + Hydrogen sulfide <=> L-Cysteine + Orthophosphate (R07274, EC 2.5.1.47). Catalysed by cysteine synthase: QQW98_02250, cysK.
Thymidine <=> dTMP. ATP + Thymidine <=> ADP + dTMP (R01567, EC 2.7.1.21). Catalysed by thymidine kinase: QQW98_01700.

The pathway described above: Metabolic pathways - Pseudoblastomonas flavescens
KEGG pathway aflv01100
